A KEGG organism pathway
Organism: Pseudarthrobacter sp. NIBRBAC000502770 (Prokaryotes > Bacteria > Actinomycetota > Pseudarthrobacter)
Projected from a reference pathway through KEGG orthologs, so not all of it need apply to this organism.
Only part of this genome's gene assignments is listed here.

Genes
* NIBR502770_03060: NADP-dependent isocitrate dehydrogenase [K00031; EC 1.1.1.42]
* NIBR502770_19895: long-chain fatty acid--CoA ligase [K01897; EC 6.2.1.3]
* nudC (NIBR502770_11030): NAD+ diphosphatase [K03426; EC 3.6.1.22]

Name of this pathway: Peroxisome - Pseudarthrobacter sp. NIBRBAC000502770
KEGG pathway psnb04146
Class: Cellular Processes > Transport and catabolism

Peroxisomes are essential organelles that play a key role in redox signalling and lipid homeostasis. They contribute to many crucial metabolic processes such as fatty acid oxidation, biosynthesis of ether lipids and free radical detoxification. The biogenesis of peroxisomes starts with the early peroxins PEX3, PEX16 and PEX19 and proceeds via several steps. The import of membrane proteins into peroxisomes needs PEX19 for recognition, targeting and insertion via docking at PEX3. Matrix proteins in the cytosol are recognized by peroxisomal targeting signals (PTS) and transported to the docking complex at the peroxisomal membrane. Peroxisomes' deficiencies lead to severe and often fatal inherited peroxisomal disorders (PD). PDs are usually classified in two groups. The first group is disorders of peroxisome biogenesis which include Zellweger syndrome, and the second group is single peroxisomal enzyme deficiencies.
